A KEGG organism pathway
Organism: Mycobacteroides abscessus subsp. bolletii 50594 (Prokaryotes > Bacteria > Actinomycetota > Mycobacteroides)
Projected from a reference pathway through KEGG orthologs, so not all of it need apply to this organism.

## Reactions
- 3-Hydroxyanthranilate => Cinnavalininate. 2 3-Hydroxyanthranilate + 4 Oxygen <=> Cinnavalininate + 2 Superoxide + 2 Hydrogen peroxide + 2 H+ (R02670, EC 1.11.1.21, 1.11.1.6). Catalysed by catalase: MASS_0346, MASS_1827, MASS_2463, MASS_4420; catalase-peroxidase: MASS_2391.
- Indole-3-acetaldehyde => Indole-3-acetate. Indole-3-acetaldehyde + NAD+ + H2O <=> Indole-3-acetate + NADH + H+ (R02678, EC 1.2.1.3). Catalysed by aldehyde dehydrogenase (NAD+): MASS_1216, MASS_4511, MASS_4632, MASS_4814.
- (Indol-3-yl)acetamide => Indole-3-acetate. (Indol-3-yl)acetamide + H2O <=> Indole-3-acetate + Ammonia (R03096, EC 3.5.1.4). Catalysed by amidase: MASS_0693, MASS_1767, MASS_2108, MASS_4671.
- 2-Oxoadipate => Glutaryl-CoA. 2-Oxoadipate + CoA + NAD+ <=> Glutaryl-CoA + CO2 + NADH + H+ (R01933, EC 1.2.1.-). Catalysed by dihydrolipoyl dehydrogenase: MASS_4126.
- Glutaryl-CoA => Crotonoyl-CoA. Glutaryl-CoA + Electron-transferring flavoprotein <=> Crotonoyl-CoA + Reduced electron-transferring flavoprotein + CO2 (R02488, EC 1.3.8.6). Catalysed by glutaryl-CoA dehydrogenase: MASS_0835, MASS_4636.
- Crotonoyl-CoA => (S)-3-Hydroxybutanoyl-CoA. (S)-3-Hydroxybutanoyl-CoA <=> Crotonoyl-CoA + H2O (R03026, EC 4.2.1.17). Catalysed by enoyl-CoA hydratase: MASS_1183, MASS_2683, MASS_3322; 3-hydroxyacyl-CoA dehydrogenase / enoyl-CoA hydratase / 3-hydroxybutyryl-CoA epimerase: MASS_0862.
- (S)-3-Hydroxybutanoyl-CoA => Acetoacetyl-CoA. (S)-3-Hydroxybutanoyl-CoA + NAD+ <=> Acetoacetyl-CoA + NADH + H+ (R01975, EC 1.1.1.35). Catalysed by 3-hydroxyacyl-CoA dehydrogenase / enoyl-CoA hydratase / 3-hydroxybutyryl-CoA epimerase: MASS_0862.
- Acetoacetyl-CoA => Acetyl-CoA. 2 Acetyl-CoA <=> CoA + Acetoacetyl-CoA (R00238, EC 2.3.1.9). Catalysed by acetyl-CoA C-acetyltransferase: MASS_0847, MASS_0861, MASS_1190, MASS_1455, MASS_3838, MASS_4168, MASS_4479.
- 5-Hydroxyindoleacetaldehyde => 5-Hydroxyindoleacetate. 5-Hydroxyindoleacetaldehyde + NAD+ + H2O <=> 5-Hydroxyindoleacetate + H+ + NADH (R04903, EC 1.2.1.3). Catalysed by aldehyde dehydrogenase (NAD+): MASS_1216, MASS_4511, MASS_4632, MASS_4814.

Name of this pathway: Tryptophan metabolism - Mycobacteroides abscessus subsp. bolletii 50594
KEGG pathway mabb00380
Class: Metabolism > Amino acid metabolism
